1199191.3 (emmamglass/PATHGENN): genome-scale metabolic model of Legionella pneumophila subsp. pneumophila str. Thunder Bay
File 1199191.3.sbml in the GitHub repository emmamglass/PATHGENN.

The model has 1208 reactions, 1314 metabolites and 955 genes. Metabolites by compartment: cytosol 1269, extracellular 45.
The model file names no subsystems; reactions are grouped by the subsystem or pathway that their identifiers have in BiGG, VMH, KEGG or MetaCyc, so a group may be only a fragment of its pathway.

Subsystems (reactions, genes):
- Reactions with no subsystem: 101, 143
- Purine metabolism: 75, 94
- Pyrimidine metabolism: 69, 52
- Exchange and demand reactions: 46, 0
- Fatty acid biosynthesis: 39, 29
- Transport: 39, 0
- Arginine and proline metabolism: 32, 39
- Glycolysis / Gluconeogenesis: 26, 37
- Glycine, serine and threonine metabolism: 26, 31
- Ubiquinone and other terpenoid-quinone biosynthesis: 25, 35
- Glycerophospholipid metabolism: 24, 19
- Phenylalanine metabolism: 23, 36
- Alanine, aspartate and glutamate metabolism: 21, 36
- Amino sugar and nucleotide sugar metabolism: 21, 22
- Porphyrin and chlorophyll metabolism: 21, 28
- Fatty acid elongation: 21, 11
- Metabolism of xenobiotics by cytochrome P450: 20, 9
- Valine, leucine and isoleucine degradation: 19, 23
- Phenylalanine, tyrosine and tryptophan biosynthesis: 18, 26
- Pentose phosphate pathway: 17, 20
- Cysteine and methionine metabolism: 17, 24
- Nicotinate and nicotinamide metabolism: 16, 27
- Folate biosynthesis: 16, 13
- Drug metabolism - other enzymes: 16, 14
- Lipopolysaccharide biosynthesis: 16, 22
- Histidine metabolism: 15, 20
- Citrate cycle (TCA cycle): 13, 19
- Lysine biosynthesis: 13, 18
- Pantothenate and CoA biosynthesis: 12, 11
- One carbon pool by folate: 12, 11
- Fatty Acid Degradation: 11, 21
- Chlorocyclohexane and chlorobenzene degradation: 11, 9
- Tryptophan metabolism: 11, 14
- Vitamin B6 metabolism: 11, 12
- Pyruvate metabolism: 10, 15
- Glutathione metabolism: 10, 20
- Terpenoid backbone biosynthesis: 10, 8
- Thiamine metabolism: 9, 10
- Inositol phosphate metabolism: 9, 10
- beta-Alanine metabolism: 9, 12
- Riboflavin metabolism: 9, 12
- Propanoate metabolism: 9, 10
- Fructose and mannose metabolism: 8, 8
- Glycerolipid metabolism: 7, 10
- Streptomycin biosynthesis: 7, 10
- Chloroalkane and chloroalkene degradation: 7, 11
- Benzoate degradation: 7, 12
- Aminobenzoate degradation: 7, 10
- Glyoxylate and dicarboxylate metabolism: 7, 18
- Geraniol degradation: 7, 5
- Steroid biosynthesis: 7, 4
- Biotin metabolism: 7, 10
- Toluene degradation: 6, 6
- Methane metabolism: 6, 7
- Peptidoglycan biosynthesis: 6, 8
- Nitrogen metabolism: 6, 10
- Tyrosine metabolism: 6, 9
- Limonene and pinene degradation: 5, 8
- Starch and sucrose metabolism: 5, 4
- Drug metabolism - cytochrome P450: 5, 10
- Cyanoamino acid metabolism: 5, 4
- Carotenoid biosynthesis: 5, 2
- Pentose and glucuronate interconversions: 4, 3
- D-Glutamine and D-glutamate metabolism: 4, 9
- Selenocompound metabolism: 4, 15
- Lysine degradation: 4, 5
- D-Alanine metabolism: 4, 8
- Taurine and hypotaurine metabolism: 4, 6
- Phenylpropanoid biosynthesis: 4, 3
- Sphingolipid metabolism: 4, 5
- Valine, leucine and isoleucine biosynthesis: 4, 3
- Nitrotoluene degradation: 4, 2
- Primary bile acid biosynthesis: 4, 1
- fatty acid beta-oxidation II (peroxisome): 3, 6
- Fluorobenzoate degradation: 3, 5
- Biosynthesis of unsaturated fatty acids: 3, 8
- Galactose metabolism: 3, 6
- Synthesis and degradation of ketone bodies: 3, 3
- Caprolactam degradation: 3, 6
- Tropane, piperidine and pyridine alkaloid biosynthesis: 3, 2
- Butanoate metabolism: 3, 3
- Sulfur metabolism: 3, 5
- C5-Branched dibasic acid metabolism: 3, 3
- Monoterpenoid biosynthesis: 3, 1
- alpha-Linolenic acid metabolism: 3, 1
- Ascorbate and aldarate metabolism: 2, 3
- Carbon fixation in photosynthetic organisms: 2, 2
- molybdenum cofactor biosynthesis: 2, 4
- Styrene degradation: 2, 5
- Naphthalene degradation: 2, 5
- Aminoacyl-tRNA biosynthesis: 2, 3
- Biosynthesis of 12-, 14- and 16-membered macrolides: 2, 1
- Polyketide sugar unit biosynthesis: 2, 2
- Biosynthesis of type II polyketide products: 2, 1
- D-Arginine and D-ornithine metabolism: 2, 1
- Ether lipid metabolism: 2, 2
- capsaicin biosynthesis: 2, 0
- pyruvate fermentation to acetate and lactate I: 1, 9
- enterobacterial common antigen biosynthesis: 1, 2
- N-Glycan biosynthesis: 1, 2
- superpathway of seleno-compound metabolism: 1, 2
- cyanate degradation: 1, 5
- superpathway of (Kdo)2-lipid A biosynthesis: 1, 2
- Retinol metabolism: 1, 5
- Lipoic acid metabolism: 1, 1
- superpathway of cytosolic glycolysis (plants), pyruvate dehydrogenase and TCA cycle: 1, 5
- S-methyl-5'-thioadenosine degradation III: 1, 1
- sulfide oxidation III (persulfide dioxygenase): 1, 1
- superpathway of ergosterol biosynthesis I: 1, 1
- unsaturated, even numbered fatty acid beta-oxidation: 1, 2
- beta-alanine biosynthesis II: 1, 2
- Steroid hormone biosynthesis: 1, 2
- Kdo transfer to lipid IVA III (Chlamydia): 1, 2
- Phosphonate and phosphinate metabolism: 1, 1
- lactose degradation II: 1, 1
- acetyl-CoA fermentation to butanoate II: 1, 1
- Insect hormone biosynthesis: 1, 1
- Ethylbenzene degradation: 1, 1
- Steroid degradation: 1, 1
- Biosynthesis of ansamycins: 1, 1
- glycerol degradation V: 1, 1
- citrate lyase activation: 1, 1
- L-lysine biosynthesis I: 1, 0
- iron reduction and absorption: 1, 0
- L-leucine degradation I: 1, 0
- assimilatory sulfate reduction II: 1, 0
- 1,3-propanediol biosynthesis (engineered): 1, 0

Biomass reaction Biomass Reaction: 0.4 Protein biosynthesis + 0.15 RNA transcription + 0.05 DNA replication + 0.05 Lipid + 0.2 Cofactor Pool + 20 H2O + 20 ATP => Biomass + 20 ADP + 20 Phosphate